Cardiolipin Biosynthesis CL(i-15:0/19:0/19:0/24:0) (SMP0245757, PW247513)

Organism: Homo sapiens
Category: Metabolite Pathway / Metabolic

Summary:
Cardiolipin (CL) is an important component of the inner mitochondrial membrane where it constitutes about 20% of the total lipid composition. It is essential for the optimal function of numerous enzymes that are involved in mitochondrial energy metabolism (Wikipedia). Cardiolipin biosynthesis occurs mainly in the mitochondria, but there also exists an alternative synthesis route for CDP-diacylglycerol that takes place in the endoplasmic reticulum. This second route may supplement this pathway. All membrane-localized enzymes are coloured dark green in the image. First, dihydroxyacetone phosphate (or glycerone phosphate) from glycolysis is used by the cytosolic enzyme glycerol-3-phosphate dehydrogenase [NAD(+)] to synthesize sn-glycerol 3-phosphate. Second, the mitochondrial outer membrane enzyme glycerol-3-phosphate acyltransferase esterifies an acyl-group to the sn-1 position of sn-glycerol 3-phosphate to form 1-acyl-sn-glycerol 3-phosphate (lysophosphatidic acid or LPA). Third, the enzyme 1-acyl-sn-glycerol-3-phosphate acyltransferase converts LPA into phosphatidic acid (PA or 1,2-diacyl-sn-glycerol 3-phosphate) by esterifying an acyl-group to the sn-2 position of the glycerol backbone. PA is then transferred to the inner mitochondrial membrane to continue cardiolipin synthesis. Fourth, magnesium-dependent phosphatidate cytidylyltransferase catalyzes the conversion of PA into CDP-diacylglycerol. Fifth, CDP-diacylglycerol--glycerol-3-phosphate 3-phosphatidyltransferase synthesizes phosphatidylglycerophosphate (PGP). Sixth, phosphatidylglycerophosphatase and protein-tyrosine phosphatase dephosphorylates PGP to form phosphatidylglycerol (PG). Last, cardiolipin synthase catalyzes the synthesis of cardiolipin by transferring a phosphatidyl group from a second CDP-diacylglycerol to PG. It requires a divalent metal cation cofactor.

Reactions among these elements:
1. Dihydroxyacetone phosphate + NADH => Glycerol 3-phosphate + NAD; catalyst: Glycerol-3-phosphate dehydrogenase [NAD(+)], cytoplasmic (GPD1)
2. Isopentadecanoyl-CoA + Glycerol 3-phosphate => Coenzyme A + LysoPA(i-15:0/0:0); catalyst: Glycerol-3-phosphate acyltransferase

Proteins:
Glycerol-3-phosphate dehydrogenase [NAD(+)], cytoplasmic (GPD1, P21695); 1-Acyl-sn-glycerol-3-phosphate acyltransferase epsilon (AGPAT5, Q9NUQ2); Phosphatidate cytidylyltransferase 2 (CDS2, O95674); CDP-diacylglycerol--glycerol-3-phosphate 3-phosphatidyltransferase, mitochondrial (PGS1, Q32NB8); Phosphatidylglycerophosphatase and protein-tyrosine phosphatase 1 (PTPMT1, Q8WUK0); Cardiolipin synthase (CRLS1, Q9UJA2); Glycerol-3-phosphate acyltransferase

Genes in the diagram:
GPAM

Metabolites:
Coenzyme A; Cytidine monophosphate; Cytidine triphosphate; Dihydroxyacetone phosphate; Glycerol 3-phosphate; Hydrogen Ion; Isopentadecanoyl-CoA; LysoPA(i-15:0/0:0); NAD; NADH; Nonadecanoyl-CoA; PG(16:0/16:0); Phosphate; Pyrophosphate; Water

References:
PMID 16678169, PMID 21173190, PMID 22409430, PMID 18238778, PMID 24549054, PMID 7772607, PMID 14702039, PMID 17974005